# Cardiolipin Biosynthesis CL(10:0/16:1(9Z)/16:1(9Z)/30:0) (PW005508)

Organism: Saccharomyces cerevisiae S288C
Source: YMDB

## Proteins
Probable 1-acyl-sn-glycerol-3-phosphate acyltransferase (SLC1, YDL052C, P33333); Glycerol-3-phosphate O-acyltransferase 1 (GPT1, YBL011W, P32784); Glycerol-3-phosphate O-acyltransferase 2 (GPT2, YKR067W, P36148); Lysophospholipid acyltransferase (ALE1, YOR175C, Q08548); CDP-diacylglycerol--glycerol-3-phosphate 3-phosphatidyltransferase (PGS1, YCL004W, P25578); Phosphatidate cytidylyltransferase (CDS1, YBR029C, P38221); Cardiolipin synthase (CRD1, YDL142C, Q07560); Lipase 5 (TGL5, YOR081C, Q12043); Lipase 4 (TGL4, YKR089C, P36165); Phosphatidylglycerophosphatase GEP4, mitochondrial (GEP4, YHR100C, P38812); Taz1p (N1NWI7); Cld1p (N1P9W4); Mitochondrial distribution and morphology protein 35 (MDM35, YKL053C-A, O60200); Mitochondrial distribution and morphology protein 10 (MDM10, YAL010C, P18409); Maintenance of mitochondrial morphology protein 1 (MMM1, YLL006W, P41800); Mitochondrial distribution and morphology protein 34 (MDM34, YGL219C, P53083); Phosphatidate cytidylyltransferase, mitochondrial (TAM41, YGR046W, P53230); Protein UPS1, mitochondrial (UPS1, YLR193C, Q05776); Lysophosphatidic acid:oleoyl-CoA acyltransferase 1 (LOA1, YPR139C, Q06508); Mitochondrial distribution and morphology protein 12 (MDM12, YOL009C, Q92328)

## Metabolites
Coenzyme A; Glycerol 3-phosphate; Pyrophosphate; LPA(16:0/0:0); Cytidine triphosphate; Palmityl-CoA; Dihydroxyacetone phosphate; Cytidine monophosphate; NADPH; NADP; hexadec-2-enoyl-CoA; palmitoyl-CoA; hydron; water; phosphate; PA(16:0/16:1(9Z)); CL(10:0/16:1(9Z)/16:1(9Z)/30:0); 1-MLCL(0:0/10:0/16:1(9Z)/16:1(9Z)); 2-MLCL(10:0/16:1(9Z)/16:1(9Z)/0:0); CDP-DG(10:0/16:1(9Z)); CDP-DG(16:1(9Z)/30:0); PA(10:0/16:1(9Z)); PGP(16:0/16:0); PG(16:0/16:0); Glycerone phosphate

## Reactions of these enzymes among the pathway's metabolites
1. PA(10:0/16:1(9Z)) + Hydrogen Ion + Cytidine triphosphate => Pyrophosphate + CDP-DG(10:0/16:1(9Z)); enzyme: Phosphatidate cytidylyltransferase (CDS1), Phosphatidate cytidylyltransferase, mitochondrial (TAM41)
2. CDP-DG(10:0/16:1(9Z)) + Glycerol 3-phosphate => PGP(16:0/16:0) + Hydrogen Ion + Cytidine monophosphate; enzyme: CDP-diacylglycerol--glycerol-3-phosphate 3-phosphatidyltransferase (PGS1)
3. PGP(16:0/16:0) + water => phosphate + PG(16:0/16:0); enzyme: Phosphatidylglycerophosphatase GEP4, mitochondrial (GEP4)
4. PG(16:0/16:0) + CDP-DG(16:1(9Z)/30:0) => Cytidine monophosphate + Hydrogen Ion + CL(10:0/16:1(9Z)/16:1(9Z)/30:0); enzyme: Cardiolipin synthase (CRD1)
5. CL(10:0/16:1(9Z)/16:1(9Z)/30:0) => 1-MLCL(0:0/10:0/16:1(9Z)/16:1(9Z)); enzyme: Cld1p (N1P9W4)
6. 2-MLCL(10:0/16:1(9Z)/16:1(9Z)/0:0) => CL(10:0/16:1(9Z)/16:1(9Z)/30:0); enzyme: Taz1p (N1NWI7)